AGORA2 Escherichia coli KTE37, a genome-scale metabolic model of Escherichia coli KTE37: subsystems with one or two reactions

Toluene degradation
- (Hydroxymethylphenyl)succinyl-CoA + NAD+ ⇌ Benzoylsuccinyl-CoA + H+ + NADH in the cytosol. (3S)-3-Hydroxyacyl-CoA:NAD+ oxidoreductase, encoded by WG5_RS17990 or WG5_RS01455.
- 4-Methylmuconolactone ⇌ 3-Methylmuconolactone in the cytosol. 4-Carboxymethyl-4-methylbut-2-en-1,4-olide methylmutase, encoded by WP_001295318.1.

Carbon fixation pathways in prokaryotes
- 3-hydroxypropanoyl-CoA(4-) ⇌ H2O + acryloyl-CoA(4-) in the cytosol. 3-Hydroxypropionyl-CoA hydro-lyase, encoded by (WG5_RS17990 or WG5_RS01455) or (WG5_RS06445 or WP_001069461.1).

Glycine, serine and threonine metabolism
- 2-Aminobut-2-enoate + H2O ⇌ 2-Oxobutanoate + Ammonium in the cytosol. 2-Aminobut-2-enoate aminohydrolase (spontaneous), encoded by WG5_RS06110.

Atrazine degradation
- Biuret + H2O ⇌ Allophanate + Ammonium in the cytosol. biuret amidohydrolase, encoded by WG5_RS21010 or WP_000114986.1.
- Biuret + H2O + H+ ⇌ CO2 + Ammonium + Urea in the cytosol. Biuret amidohydrolase, encoded by WP_000114986.1 or WG5_RS21010.

Transport, extracellular
- Benzamide [extracellular space] ⇌ Benzamide [periplasm]. Benzamide diffusion extracellular to periplasm, no gene assigned.

C5-branched dibasic acid metabolism
- (3S)-Citryl-CoA ⇌ Acetyl-CoA + H+ + Oxaloacetate in the cytosol. (3S)-citryl-CoA oxaloacetate-lyase (acetyl-CoA-forming), encoded by WG5_RS03990.

Oxidative phosphorylation
- 2 Ferrocytochrome C + Hydrogen peroxide + 2 H+ → 2 Ferricytochrome c + 2 H2O in the cytosol. Cytochrome c peroxidase (EC 1.11.1.5), encoded by WP_000784842.1.
- H2O + Diphosphate → H+ + 2 phosphate in the cytosol. Inorganic Diphosphatase (EC 3.6.1.1), encoded by WP_000055070.1 or WG5_RS15790.

Steroid metabolism
- 25(S)-trihydroxycoprostanoyl-CoA + NAD+ ⇌ 3a,7a-Dihydroxy-5b-24-oxocholestanoyl-CoA + H+ + NADH in the cytosol. 3alpha,7alpha,24-trihydroxy-5beta-cholestanoyl-CoA oxidoreductase (NAD), encoded by WG5_RS17990 or WG5_RS01455.
- 11-deoxycorticosterone ⇌ 20-Hydroxy-3-oxopregn-4-en-21-al in the cytosol. 11-Deoxycorticosterone ketol-isomerase, encoded by WG5_RS23805 or WP_000724153.1.

Biosynthesis of siderophore group nonribosomal peptides
- H2O + Isochorismate → 2,3-Dihydro-2,3-dihydroxybenzoate + Pyruvate in the cytosol. isochorismatase (EC 3.3.2.1), encoded by WG5_RS12360 or (WG5_RS18100 or WP_000997111.1).
- 2,3-Dihydro-2,3-dihydroxybenzoate + NAD+ ⇌ 2,3-Dihydroxybenzoate + H+ + NADH in the cytosol. 2,3-dihydro-2,3-dihydroxybenzoate dehydrogenase (EC 1.3.1.28), encoded by WG5_RS12355.

Nicotine degradation
- 2,3-Dimethylmalate ⇌ Propionate + Pyruvate in the cytosol. 2,3-Dimethylmalate pyruvate-lyase, encoded by WP_000639989.1.
- Methylitaconate ⇌ 2,3-Dimethylmaleate in the cytosol. Methylitaconate delta2-delta3-isomerase, encoded by WP_000155608.1.

Diterpenoid biosynthesis
- 2-Oxoglutarate + Gibberellin A9 + O2 ⇌ CO2 + Gibberellin A4 + Succinate in the cytosol. (Gibberellin-9),2-oxoglutarate:oxygen oxidoreductase (3beta-hydroxylating), encoded by WP_001571010.1.
- 2-Oxoglutarate + Gibberellin 20 + O2 → CO2 + Gibberellin 1 + Succinate in the cytosol. (Gibberellin-20),2-oxoglutarate:oxygen oxidoreductase (3beta-hydroxylating), encoded by WP_001571010.1.

Heparan sulfate degradation
- H2O + Lactulose → D-Fructose + D-Galactose in the cytosol. B-galactosidase (Lactulose), encoded by 1169354.3.465_12.peg.

tRNA Charging
- L-Glutamyl-tRNA(Glu) + H+ + NADPH → L-Glutamate 1-semialdehyde + NADP+ + tRNA (Glu) in the cytosol. glutamyl-tRNA reductase (EC 1.2.1.70), encoded by WG5_RS04465 or WP_001330437.1.
- ATP + L-glutamate + tRNA (Glu) → AMP + L-Glutamyl-tRNA(Glu) + Diphosphate in the cytosol. Glutamyl-tRNA synthetase (EC 6.1.1.17), encoded by WG5_RS01230.

Glycosphingolipid metabolism
- gibberellin A1(1-) + H2O → GA2 + D-Galactose in the cytosol. Beta-Galactosidase (EC 3.2.1.23), encoded by WP_016235911.1 or WG5_RS13760.

Arachidonic acid metabolism
- 5(S)-HPETE(1-) + 2 Reduced glutathione → 5(S)-HETE + Oxidized glutathione + H2O in the cytosol. Glutathione Peroxidase (EC 1.11.1.9), encoded by WP_001154167.1 or WG5_RS07405.

Histone phosphorylation
- Protein serine ⇌ [Protein]-D-serine in the cytosol. [Protein]-L-serine epimerase, encoded by WP_000201825.1 or WG5_RS17400.
- ATP + Protein histidine → ADP + H+ + Protein N-pros-phosphohistidine in the cytosol. ATP:protein-L-histidine N(pi)-phosphotransferase, encoded by WG5_RS21825 or WG5_RS15455 or WG5_RS01695 or WP_000095707.1.

Limonene and pinene degradation
- cis-2-Methyl-5-isopropylhexa-2,5-dienal + H2O + NAD+ ⇌ cis-2-Methyl-5-isopropylhexa-2,5-dienoic acid + 2 H+ + NADH in the cytosol. cis-2-Methyl-5-isopropylhexa-2,5-dienal dehydrogenase, encoded by WP_001289165.1 or WG5_RS20360 or WP_000799956.1.
- H2O + NAD+ + trans-2-Methyl-5-isopropylhexa-2,5-dienal ⇌ 2 H+ + NADH + trans-2-Methyl-5-isopropylhexa-2,5-dienoic acid in the cytosol. trans-2-Methyl-5-isopropylhexa-2,5-dienal dehydrogenase, encoded by WP_001289165.1 or WP_000799956.1 or WG5_RS20360.

Naphthalene degradation
- 2-Methylnaphthalene + Fumarate → Naphthyl-2-methyl-succinic acid in the cytosol. Spore photoproduct lyase (EC 4.1.99.-), encoded by WP_001076993.1.
- Naphthyl-2-methyl-succinic acid + Succinyl-CoA ⇌ Naphthyl-2-methyl-succinyl-CoA + Succinate in the cytosol. Acetyl-CoA:acetoacetyl-CoA transferase, alpha subunit (EC 2.8.3.8) (EC 2.8.3.-), encoded by WG5_RS02070 and WG5_RS02075.

D-Arginine and D-ornithine metabolism
- Ornithine ⇌ D-ornithinium(1+) in the cytosol. Ornithine racemase, encoded by WG5_RS01455 or WG5_RS17990.

Cyanoamino acid metabolism
- (Z)-Phenylacetaldehyde oxime ⇌ Benzyl cyanide + H2O in the cytosol. (Z)-phenylacetaldehyde-oxime hydro-lyase, encoded by WG5_RS16960 or WP_000197872.1 or WG5_RS04345.

CoA catabolism
- H2O + pantetheine → cysteaminium + (R)-Pantothenate in the cytosol. (R)-Pantetheine Amidohydrolase (EC 3.5.1.92), encoded by WG5_RS07245 or WP_000368502.1.
- N-[(R)-pantothenoyl]-L-cysteinate + ATP ⇌ N-((R)-4-Phosphopantothenoyl)-L-cysteine + ADP + H+ in the cytosol. ATP:Pantothenate 4-Phosphotransferase (EC 2.7.1.33), encoded by WG5_RS17370.

Lipoate metabolism
- ATP + Lipoate ⇌ lipoyl-AMP(1-) + Diphosphate in the cytosol. RE1944 (EC 2.3.1.65), encoded by WG5_RS25540 or WG5_RS25545.

Isoquinoline alkaloid biosynthesis
- 1,2-Dehydroreticulinium + NADPH ⇌ NADP+ + (R)-Reticuline in the cytosol. (R)-reticuline:NADP+ oxidoreductase, encoded by WG5_RS19875.
- S-Adenosyl-L-methionine + Phospholipid olefinic fatty acid ⇌ S-Adenosyl-L-homocysteine + H+ + Phospholipid methylene fatty acid in the cytosol. S-Adenosyl-L-methionine:unsaturated-phospholipid methyltransferase, encoded by WG5_RS18045.

Carbon fixation in photosynthetic organisms
- H2O + Sedoheptulose 1,7-bisphosphate → phosphate + Sedoheptulose 7-phosphate in the cytosol. Sedoheptulose 1,7-bisphosphate 1-phosphohydrolase, encoded by WG5_RS05405.

Bile acid synthesis
- NAD+ + 5beta-cholestane-3alpha,7alpha,26-triol ⇌ H+ + NADH + 3alpha,7alpha-dihydroxy-5beta-cholestan-26-al in the cytosol. Alcohol Dehydrogenase Bile Acid Biosynthesis, encoded by WG5_RS15615 or WP_001058802.1 or WG5_RS08640 or WG5_RS19415 or WG5_RS17860 or WG5_RS04610 or WP_000135343.1.